Lysine biosynthesis in Flavobacterium indicum GPTSA100-9 = DSM 17447
Subsystem of KBase model GCF_000455605.1, a genome-scale metabolic model of Flavobacterium indicum GPTSA100-9 = DSM 17447. It holds 8 reactions and 5 genes.
The model file names no subsystems; reactions are grouped by the subsystem or pathway that their identifiers have in BiGG, VMH, KEGG or MetaCyc, so a group may be only a fragment of its pathway.

- H2O + NADP + Saccharopine <-> NADPH + L-Glutamate + H+ + 2-Aminoadipate 6-semialdehyde in the cytosol. N6-(L-1,3-Dicarboxypropyl)-L-lysine:NADP+ oxidoreductase (EC 1.5.1.10), encoded by KQS_RS13125.
- LL-2,6-Diaminopimelate <-> meso-2,6-Diaminopimelate in the cytosol. LL-2,6-Diaminoheptanedioate 2-epimerase (EC 5.1.1.7), encoded by KQS_RS10100.
- ATP + meso-2,6-Diaminopimelate + UDP-N-acetylmuramoyl-L-alanyl-D-glutamate -> ADP + Phosphate + H+ + UDP-N-acetylmuramoyl-L-alanyl-D-gamma-glutamyl-meso-2-6-diaminopimelate in the cytosol. UDP-N-acetylmuramoyl-L-alanyl-D-glutamate:(L)-meso-2,6-diaminoheptanedioate gamma-ligase (ADP-forming) (EC 6.3.2.13), encoded by KQS_RS11465.
- ATP + Ala-Ala + UDP-N-acetylmuramoyl-L-alanyl-D-gamma-glutamyl-meso-2-6-diaminopimelate -> ADP + Phosphate + H+ + UDP-N-acetylmuramoyl-L-alanyl-D-glutamyl-6-carboxy-L-lysyl-D-alanyl- D-alanine in the cytosol. UDP-N-acetylmuramoyl-L-alanyl-D-glutamyl-meso-2,6-diaminoheptanedioate:D-alanyl-D-alanine ligase(ADP-forming) (EC 6.3.2.10, 6.3.2.15), no gene assigned.
- H+ + meso-2,6-Diaminopimelate -> CO2 + L-Lysine in the cytosol. meso-2,6-diaminoheptanedioate carboxy-lyase (L-lysine-forming) (EC 4.1.1.20), encoded by KQS_RS05570.
- L-2-Amino-6-oxopimelate -> H2O + H+ + tetrahydrodipicolinate in the cytosol. rxn03012 (EC 3.5.99.-), no gene assigned.
- CoA + N-Succinyl-L-2-amino-6-oxopimelate -> H2O + Succinyl-CoA + tetrahydrodipicolinate in the cytosol. Succinyl-CoA:2,3,4,5-tetrahydropyridine-2,6-dicarboxylate N-succinyltransferase (EC 2.3.1.117), encoded by KQS_RS04660.
- NADPH + H+ + Dihydrodipicolinate -> NADP + tetrahydrodipicolinate in the cytosol. 2,3,4,5-Tetrahydrodipicolinate:NADP+ oxidoreductase (EC 1.3.1.26), no gene assigned.